Glyoxylate and dicarboxylate metabolism in Lactobacillus gasseri
Subsystem of Lactobacillus gasseri strain 4M13 (Tjmoutinho/Lactobacillus), a genome-scale metabolic model of Lactobacillus gasseri. It holds 3 reactions and 4 genes.
The model file names no subsystems; reactions are grouped by the subsystem or pathway that their identifiers have in BiGG, VMH, KEGG or MetaCyc, so a group may be only a fragment of its pathway.

1. (R)-Glycerate:NAD+ oxidoreductase (rxn01280_c), EC 1.1.1.60
   NAD + Glycerate <=> NADH + H+ + Tartronate semialdehyde  (cytosol)
   Genes: (1596__SBML_DOT6SBML_DOT__peg_._1834 or 1596__SBML_DOT6SBML_DOT__peg_._1835 or 1596__SBML_DOT6SBML_DOT__peg_._1836) or (1596__SBML_DOT6SBML_DOT__peg_._1834 or 1596__SBML_DOT6SBML_DOT__peg_._1835 or 1596__SBML_DOT6SBML_DOT__peg_._1836)

2. (R)-Glycerate:NADP+ oxidoreductase (rxn01281_c), EC 1.1.1.60
   NADP + Glycerate <=> NADPH + H+ + Tartronate semialdehyde  (cytosol)
   Genes: (1596__SBML_DOT6SBML_DOT__peg_._1834 or 1596__SBML_DOT6SBML_DOT__peg_._1835 or 1596__SBML_DOT6SBML_DOT__peg_._1836) or (1596__SBML_DOT6SBML_DOT__peg_._1834 or 1596__SBML_DOT6SBML_DOT__peg_._1835 or 1596__SBML_DOT6SBML_DOT__peg_._1836)

3. hydroxypyruvate carboxy-lyase (glycolaldehyde-forming) (rxn01014_c), EC 4.1.1.40
   H+ + Hydroxypyruvate <=> CO2 + Glycolaldehyde  (cytosol)
   Genes: 1596__SBML_DOT6SBML_DOT__peg_._1273